Reactions with no subsystem in an organism or community that the file does not name (part 3 of 15)
Subsystem of gmx (ericamanga/SoybeanSeedModel), a genome-scale metabolic model of an organism or community that the file does not name. It holds 2664 reactions and 6118 genes.

- 2-oxoglutarate + L-Isoleucine <=> L-glutamate + (S)-3-methyl-2-oxopentanoate in the cytosol. Isoleucine transaminase, encoded by GLYMA.10G156700 or GLYMA.03G240100.
- 2-oxoglutarate + L-Leucine <=> L-glutamate + 4-methyl-2-oxopentanoate in the cytosol. BRANCHED-CHAINAMINOTRANSFERLEU-RXN, encoded by GLYMA.01G196300 or GLYMA.08G063300 or GLYMA.07G186100 or GLYMA.08G063200 or GLYMA.11G045300 or GLYMA.08G063000 or GLYMA.04G049200 or GLYMA.07G186000 or GLYMA.06G050100 or GLYMA.01G027400 or GLYMA.02G037600 or GLYMA.07G168700 or GLYMA.10G156700 or GLYMA.03G240100.
- 2-oxoglutarate + L-Valine <=> L-glutamate + 3-methyl-2-oxobutanoate in the cytosol. Valine transaminase, encoded by GLYMA.10G156700 or GLYMA.03G240100.
- H2O + METHYLENE-THF_c + 3-methyl-2-oxobutanoate => 2-dehydropantoate + Tetrahydrofolate in the cytosol. 3_CH3_2_OXOBUTANOATE_OH_CH3_XFER_RXN_c, encoded by GLYMA.09G254700 or GLYMA.18G238300 or GLYMA.07G064600.
- H+ + NADPH + 2-dehydropantoate => NADP+ + (R)-pantoate in the cytosol. 2-DEHYDROPANTOATE-REDUCT-RXN, no gene assigned.
- (R)-pantoate + beta;-alanine + ATP => H+ + diphosphate + AMP + (R)-pantothenate in the cytosol. PANTOATE-BETA-ALANINE-LIG-RXN, encoded by GLYMA.18G172500 or GLYMA.08G355700.
- ATP + (R)-pantothenate => H+ + ADP + (R)-4'-phosphopantothenate in the cytosol. PANTOTHENATE-KIN-RXN, encoded by GLYMA.20G071800 or GLYMA.08G285700 or GLYMA.05G037900 or GLYMA.18G139100 or GLYMA.13G146900 or GLYMA.06G182100 or GLYMA.06G245000 or GLYMA.10G122400 or GLYMA.17G089200.
- L-cysteine + CTP + (R)-4'-phosphopantothenate => H+ + diphosphate + CMP + R-4'-phosphopantothenoyl-L-cysteine in the cytosol. P-PANTOCYSLIG-RXN, encoded by GLYMA.06G107500 or GLYMA.04G254600.
- H+ + R-4'-phosphopantothenoyl-L-cysteine => CO2 + 4'-phosphopantetheine in the cytosol. P-PANTOCYSDECARB-RXN, encoded by GLYMA.18G223500 or GLYMA.09G266900 or GLYMA.18G223400 or GLYMA.18G223700 or GLYMA.07G082800 or GLYMA.09G267000 or GLYMA.09G167700 or GLYMA.18G223800 or GLYMA.03G020900.
- H+ + ATP + 4'-phosphopantetheine => diphosphate + 3'-dephospho-CoA in the cytosol. PANTEPADENYLYLTRAN-RXN, encoded by GLYMA.02G276900 or GLYMA.01G173000.
- ATP + 3'-dephospho-CoA => H+ + CoA + ADP in the cytosol. DEPHOSPHOCOAKIN-RXN, encoded by GLYMA.06G269300 or GLYMA.03G212300 or GLYMA.19G209400.
- H+ + L-glutamate + ATP + GLT-tRNAs_c => diphosphate + AMP + L-glutamyl-tRNAGlu in the cytosol. GLURS-RXN, encoded by GLYMA.10G125700 or GLYMA.14G153800 or GLYMA.10G141500 or GLYMA.07G124000 or GLYMA.03G097900 or GLYMA.20G090100.
- L-glutamyl-tRNAGlu + Protein-polymerisation-cost_c + Protein-processing-cost_c + Protein-tranlocation-cost_c => GLT-tRNAs_c in the cytosol. pGLU_biomass, no gene assigned.
- L-glutamate + ATP + ammonium => H+ + phosphate + ADP + L-glutamine in the cytosol. GLUTAMINESYN-RXN, encoded by GLYMA.12G109200 or GLYMA.10G060200 or GLYMA.15G102000 or GLYMA.09G173200 or GLYMA.13G210800 or GLYMA.07G104500 or GLYMA.02G244000 or GLYMA.02G127500 or GLYMA.15G186600 or GLYMA.18G041100 or GLYMA.14G213300 or GLYMA.14G213200 or GLYMA.11G215500 or GLYMA.02G243900.
- H2O + ATP + L-glutamine + L-glutamyl-tRNAGln => H+ + L-glutamate + phosphate + ADP + L-glutaminyl-tRNAgln in the cytosol. 6.3.5.7-RXN, encoded by GLYMA.08G106200 or GLYMA.05G240000 or GLYMA.08G047100 or GLYMA.08G311400 or GLYMA.18G104200 or GLYMA.05G149500 or GLYMA.05G199000 or GLYMA.08G006300 or GLYMA.08G106000.
- L-glutaminyl-tRNAgln + Protein-polymerisation-cost_c + Protein-processing-cost_c + Protein-tranlocation-cost_c => GLN-tRNAs_c in the cytosol. pGLN_biomass, no gene assigned.
- ATP + L-glutamine + GLN-tRNAs_c => diphosphate + AMP + L-glutaminyl-tRNAgln in the cytosol. GLUTAMINE--TRNA-LIGASE-RXN, encoded by GLYMA.17G205500 or GLYMA.20G117100 or GLYMA.10G272800 or GLYMA.06G203400.
- H+ + L-glutamate => CO2 + 4-AMINO-BUTYRATE_c in the cytosol. GLUTDECARBOX-RXN, encoded by GLYMA.08G091500 or GLYMA.02G241400 or GLYMA.14G211100 or GLYMA.16G218500 or GLYMA.11G213000 or GLYMA.05G136100 or GLYMA.09G168900 or GLYMA.08G091300 or GLYMA.08G091400 or GLYMA.18G043600.
- L-glutamate + ATP => ADP + gamma;-L-glutamyl 5-phosphate in the cytosol. GLUTKIN-RXN, encoded by GLYMA.14G110800 or GLYMA.14G065600 or GLYMA.01G099800 or GLYMA.07G137300 or GLYMA.18G034300 or GLYMA.18G188000 or GLYMA.03G069400 or GLYMA.02G251100.
- beta;-D-fructofuranose 6-phosphate + L-glutamine <=> L-glutamate + D-glucosamine 6-phosphate in the cytosol. L-GLN-FRUCT-6-P-AMINOTRANS-RXN, encoded by GLYMA.09G249100 or GLYMA.18G243300.
- acetyl-CoA + D-glucosamine 6-phosphate => H+ + CoA + N-acetyl-D-glucosamine 6-phosphate in the cytosol. GLUCOSAMINEPNACETYLTRANS-RXN, encoded by GLYMA.02G126500 or GLYMA.04G224700 or GLYMA.04G163300 or GLYMA.06G162000 or GLYMA.03G195900.
- N-acetyl-alpha;-D-glucosamine 1-phosphate <=> N-acetyl-D-glucosamine 6-phosphate in the cytosol. PHOSACETYLGLUCOSAMINEMUT-RXN, encoded by GLYMA.16G093000 or GLYMA.01G201300 or GLYMA.01G201400 or GLYMA.20G095000 or GLYMA.16G093100 or GLYMA.07G096600 or GLYMA.16G093300.
- L-glutamate + 2-oxo-3-phenylpropanoate <=> 2-oxoglutarate + L-Phenylalanine in the cytosol. phenylalanine transaminase, encoded by GLYMA.06G235900 or GLYMA.12G161500 or GLYMA.06G235500.
- oxygen + 2-oxoglutarate + phytanoyl-CoA => CO2 + succinate + 2-hydroxyphytanoyl-CoA in the cytosol. 1.14.11.18-RXN, encoded by GLYMA.20G017500 or GLYMA.07G219300.
- oxygen + 2-oxoglutarate + desacetoxyvindoline => CO2 + succinate + 17-O-deacetylvindoline in the cytosol. 1.14.11.20-RXN, encoded by GLYMA.03G103700 or GLYMA.03G104100 or GLYMA.15G257400 or GLYMA.16G197500 or GLYMA.09G145400 or GLYMA.08G169900 or GLYMA.09G145200 or GLYMA.10G007500 or GLYMA.16G197700 or GLYMA.03G104200 or GLYMA.07G119700 or GLYMA.15G257500 or GLYMA.10G007700 or GLYMA.18G164100 or GLYMA.08G351800 or GLYMA.09G145000 or GLYMA.16G194700 or GLYMA.08G169700 or GLYMA.09G145300 or GLYMA.20G088400 or GLYMA.09G144800 or GLYMA.15G257600 or GLYMA.08G351900 or GLYMA.15G257300 or GLYMA.09G144900 or GLYMA.13G121700 or GLYMA.09G144700 or GLYMA.08G352000.
- H+ + NADPH + 2-oxoglutarate + L-lysine => NADP+ + H2O + L-saccharopine in the cytosol. 1.5.1.8-RXN, encoded by GLYMA.13G115500 or GLYMA.17G044300.
- NAD + H2O + L-saccharopine => H+ + NADH + 2-oxoglutarate + L-lysine in the cytosol. 1.5.1.7-RXN, encoded by GLYMA.13G115500 or GLYMA.17G044300.
- 2-oxoglutarate + CPD-468_c => L-glutamate + 2K-ADIPATE_c in the cytosol. 2_AMINOADIPATE_AMINOTRANSFERASE_RXN_c, no gene assigned.
- H+ + NADPH + L-glutamate + ATP => NADP+ + phosphate + ADP + L-GLUTAMATE GAMMA-SEMIALDEHYDE c in the cytosol. PROLINE-MULTI, no gene assigned.
- NAD + H2O + L-GLUTAMATE GAMMA-SEMIALDEHYDE c => 2 H+ + NADH + L-glutamate in the cytosol. RXN-14116, encoded by GLYMA.17G097800 or GLYMA.05G029200 or GLYMA.17G097700 or GLYMA.20G086900 or GLYMA.05G029100.
- L-glutamate + 2-oxo-3-hydroxy-4-phosphobutanoate => 2-oxoglutarate + 4-phospho-hydroxy-L-threonine in the cytosol. PSERTRANSAMPYR-RXN, encoded by GLYMA.19G232600 or GLYMA.02G041900 or GLYMA.01G159800 or GLYMA.11G084400.
- H+ + 2-oxoglutarate + isochorismate => CO2 + 2-succinyl-5-enolpyruvyl-6-hydroxy-3-cyclohexene-1-carboxylate in the cytosol. 2.5.1.64-RXN, encoded by GLYMA.U045400 or GLYMA.15G277400 or GLYMA.U045500 or GLYMA.15G277100 or GLYMA.17G262200 or GLYMA.19G195600 or GLYMA.03G011400 or GLYMA.01G000100 or GLYMA.03G000400 or GLYMA.13G107000 or GLYMA.15G276800.
- 2-succinyl-5-enolpyruvyl-6-hydroxy-3-cyclohexene-1-carboxylate => pyruvate + (1R,6R)-6-hydroxy-2-succinylcyclohexa-2,4-diene-1-carboxylate in the cytosol. RXN-9310, encoded by GLYMA.15G276800 or GLYMA.U045400 or GLYMA.15G277400 or GLYMA.U045500 or GLYMA.15G277100 or GLYMA.17G262200 or GLYMA.19G195600 or GLYMA.03G011400 or GLYMA.01G000100 or GLYMA.03G000400 or GLYMA.13G107000.
- (1R,6R)-6-hydroxy-2-succinylcyclohexa-2,4-diene-1-carboxylate => H2O + 2-succinylbenzoate in the cytosol. O-SUCCINYLBENZOATE-COA-SYN-RXN, encoded by GLYMA.15G276800 or GLYMA.U045400 or GLYMA.15G277400 or GLYMA.U045500 or GLYMA.15G277100 or GLYMA.17G262200 or GLYMA.19G195600 or GLYMA.03G011400 or GLYMA.01G000100 or GLYMA.03G000400 or GLYMA.13G107000.
- CoA + ATP + 2-succinylbenzoate => diphosphate + AMP + 4-(2'-carboxyphenyl)-4-oxobutyryl-CoA in the cytosol. O-SUCCINYLBENZOATE-COA-LIG-RXN, encoded by GLYMA.09G024500 or GLYMA.15G130500.
- H+ + 4-(2'-carboxyphenyl)-4-oxobutyryl-CoA => H2O + 1,4-dihydroxy-2-naphthoyl-CoA in the cytosol. NAPHTHOATE-SYN-RXN, encoded by GLYMA.08G285500 or GLYMA.18G139700.
- H2O + 1,4-dihydroxy-2-naphthoyl-CoA => H+ + CoA + 1,4-dihydroxy-2-naphthoate in the cytosol. RXN-9311, encoded by GLYMA.15G276800 or GLYMA.09G236400 or GLYMA.09G236500 or GLYMA.18G260800 or GLYMA.15G185800 or GLYMA.U045400 or GLYMA.09G236300 or GLYMA.15G277400 or GLYMA.U045500 or GLYMA.15G277100 or GLYMA.17G262200 or GLYMA.02G170200 or GLYMA.19G195600 or GLYMA.03G011400 or GLYMA.01G000100 or GLYMA.03G000400 or GLYMA.13G107000 or GLYMA.09G080500.
- H+ + all-trans-octaprenyl diphosphate + 1,4-dihydroxy-2-naphthoate => CO2 + diphosphate + demethylmenaquinol-8 in the cytosol. DMK-RXN, no gene assigned.
- S-adenosyl-L-methionine + demethylmenaquinol-8 => H+ + S-adenosyl-L-homocysteine + menaquinol-8 in the cytosol. ADOMET-DMK-METHYLTRANSFER-RXN, no gene assigned.
- H+ + 1,4-dihydroxy-2-naphthoate + all-trans-heptaprenyl diphosphate => CO2 + diphosphate + demethylmenaquinol-7 in the cytosol. RXN-9190, no gene assigned.
- S-adenosyl-L-methionine + demethylmenaquinol-7 => H+ + S-adenosyl-L-homocysteine + menaquinol-7 in the cytosol. RXN-9191, encoded by GLYMA.13G280900.
- H+ + all-trans-nonaprenyl diphosphate + 1,4-dihydroxy-2-naphthoate => CO2 + diphosphate + demethylmenaquinol-9 in the cytosol. RXN-9204, no gene assigned.
- S-adenosyl-L-methionine + demethylmenaquinol-9 => H+ + S-adenosyl-L-homocysteine + menaquinol-9 in the cytosol. RXN-9205, no gene assigned.
- H+ + 1,4-dihydroxy-2-naphthoate + all-trans-hexaprenyl diphosphate => CO2 + diphosphate + demethylmenaquinol-6 in the cytosol. RXN-9217, no gene assigned.
- S-adenosyl-L-methionine + demethylmenaquinol-6 => H+ + S-adenosyl-L-homocysteine + menaquinol-6 in the cytosol. RXN-9220, no gene assigned.
- CoA + ATP + 2-succinylbenzoate => phosphate + ADP + 4-(2'-carboxyphenyl)-4-oxobutyryl-CoA in the cytosol. RXN-7614, encoded by GLYMA.09G024500 or GLYMA.15G130500.
- pyruvate + L-Phenylalanine <=> L-ALPHA-ALANINE_c + 2-oxo-3-phenylpropanoate in the cytosol. 2.6.1.58-RXN, encoded by GLYMA.01G027400 or GLYMA.02G037600.
- L-ALPHA-ALANINE_c + malonate semialdehyde => pyruvate + beta;-alanine in the cytosol. 2.6.1.18-RXN, no gene assigned.
- S-adenosyl-L-methionine + beta;-alanine => H+ + S-adenosyl-L-homocysteine + N-methyl-beta;-alanine in the cytosol. RXN-6461, encoded by GLYMA.13G263200 or GLYMA.15G241100.
- S-adenosyl-L-methionine + N-methyl-beta;-alanine => H+ + S-adenosyl-L-homocysteine + N,N-dimethyl-beta;-alanine in the cytosol. RXN-6462, encoded by GLYMA.13G263200 or GLYMA.15G241100.
- S-adenosyl-L-methionine + N,N-dimethyl-beta;-alanine => H+ + S-adenosyl-L-homocysteine + beta;-alanine betaine in the cytosol. RXN-6464, encoded by GLYMA.13G263200 or GLYMA.15G241100.
- 2-oxoglutarate + D-alanine <=> pyruvate + D-glutamate in the cytosol. D-ALANINE-AMINOTRANSFERASE-RXN, encoded by GLYMA.19G237000.
- H+ + NADH + pyruvate => NAD + (R)-lactate in the cytosol. DLACTDEHYDROGNAD-RXN, no gene assigned.
- 2 an oxidized c-type cytochrome + (R)-lactate => 2 H+ + pyruvate + 2 a reduced c-type cytochrome in the cytosol. D-LACTATE-DEHYDROGENASE-CYTOCHROME-RXN, encoded by GLYMA.08G143300 or GLYMA.03G205500.
- H+ + NADH + pyruvate => NAD + (S)-lactate in the cytosol. L-LACTATE-DEHYDROGENASE-RXN, encoded by GLYMA.05G058100 or GLYMA.17G140600 or GLYMA.11G031600 or GLYMA.01G210400.
- pyruvate + phosphate + ATP => H+ + diphosphate + phosphoenolpyruvate + AMP in the cytosol. PYRUVATEORTHOPHOSPHATE-DIKINASE-RXN, encoded by GLYMA.17G020600 or GLYMA.07G253700 or GLYMA.06G252400.
- 2-phospho-D-glycerate <=> H2O + phosphoenolpyruvate in the cytosol. 2PGADEHYDRAT-RXN, encoded by GLYMA.15G235300 or GLYMA.19G068500 or GLYMA.04G157000 or GLYMA.03G190500 or GLYMA.19G190900 or GLYMA.02G304200 or GLYMA.15G207600 or GLYMA.04G144300 or GLYMA.14G009600 or GLYMA.04G173400 or GLYMA.09G153900 or GLYMA.06G208200 or GLYMA.16G204600.
- H+ + phosphoenolpyruvate + Sulfite => (2R)-phospho-3-sulfolactate in the cytosol. 4.4.1.19-RXN, encoded by GLYMA.07G186900 or GLYMA.08G062300.
- H2O + phosphoenolpyruvate + D-arabinose 5-phosphate => phosphate + 3-deoxy-D-manno-octulosonate 8-phosphate in the cytosol. KDO-8PSYNTH-RXN, encoded by GLYMA.18G248300 or GLYMA.09G244900.
- H2O + 3-deoxy-D-manno-octulosonate 8-phosphate => phosphate + 3-deoxy-D-manno-octulosonate in the cytosol. KDO-8PPHOSPHAT-RXN, no gene assigned.
- CTP + 3-deoxy-D-manno-octulosonate => diphosphate + CMP-3-deoxy-D-manno-octulosonate in the cytosol. CPM-KDOSYNTH-RXN, encoded by GLYMA.17G115900 or GLYMA.06G245100 or GLYMA.12G151500.
- CMP-3-deoxy-D-manno-octulosonate + lipid IVA => H+ + CMP + alpha;-Kdo-(2rarr;6)-lipid IVA in the cytosol. KDOTRANS-RXN, encoded by GLYMA.13G150200 or GLYMA.10G065300.
- CMP-3-deoxy-D-manno-octulosonate + alpha;-Kdo-(2rarr;6)-lipid IVA => H+ + CMP + alpha;-Kdo-(2->4)-alpha;-Kdo-(2->6)-lipid IVA in the cytosol. KDOTRANS2-RXN, encoded by GLYMA.13G150200 or GLYMA.10G065300.
- phosphoenolpyruvate + hydrogen carbonate => phosphate + Oxaloacetate in the cytosol. PEPCARBOX-RXN, encoded by GLYMA.02G118400 or GLYMA.13G290700 or GLYMA.02G117600 or GLYMA.02G118200 or GLYMA.06G229900 or GLYMA.13G270400 or GLYMA.12G161300 or GLYMA.02G130700 or GLYMA.02G117700 or GLYMA.01G091000 or GLYMA.10G205500 or GLYMA.02G117900 or GLYMA.02G117500 or GLYMA.06G277500 or GLYMA.12G229400 or GLYMA.12G210600.
- GTP + Oxaloacetate => CO2 + phosphoenolpyruvate + GDP in the cytosol. 4.1.1.32-RXN, encoded by GLYMA.08G273100 or GLYMA.01G019200 or GLYMA.04G089700 or GLYMA.09G203500 or GLYMA.01G097400 or GLYMA.06G001500.
- H+ + ADP + phosphoenolpyruvate => pyruvate + ATP in the cytosol. PEPDEPHOS-RXN, encoded by GLYMA.10G227800 or GLYMA.20G189300 or GLYMA.10G141600 or GLYMA.20G136200 or GLYMA.12G072800 or GLYMA.10G201100 or GLYMA.08G226500 or GLYMA.07G224800 or GLYMA.10G065000 or GLYMA.02G165300 or GLYMA.10G178900 or GLYMA.13G061000 or GLYMA.16G152300 or GLYMA.02G071000 or GLYMA.13G149800 or GLYMA.05G000700 or GLYMA.16G173100 or GLYMA.01G200200 or GLYMA.20G211200 or GLYMA.02G071100 or GLYMA.10G255100 or GLYMA.09G126300 or GLYMA.20G164500 or GLYMA.03G189700 or GLYMA.20G024800 or GLYMA.19G000700 or GLYMA.02G165000 or GLYMA.19G190100 or GLYMA.11G041900 or GLYMA.05G095000 or GLYMA.05G098000.
- pyruvate + L-Tryptophan <=> L-ALPHA-ALANINE_c + indole-3-pyruvate in the cytosol. L-tryptophan--pyruvate aminotransferase, encoded by GLYMA.01G027400 or GLYMA.04G186700 or GLYMA.05G040400 or GLYMA.06G179000 or GLYMA.02G037600 or GLYMA.17G086500.
- H+ + NADPH + oxygen + indole-3-pyruvate => NADP+ + CO2 + H2O + indole-3-acetate in the cytosol. indole-3-pyruvate monooxygenase, encoded by GLYMA.17G205800 or GLYMA.17G189700 or GLYMA.03G169600 or GLYMA.04G079700 or GLYMA.10G041800 or GLYMA.06G081300 or GLYMA.06G120700 or GLYMA.19G206200 or GLYMA.13G128800 or GLYMA.14G141200 or GLYMA.20G080000 or GLYMA.09G190700 or GLYMA.10G128700 or GLYMA.04G070100 or GLYMA.05G231100 or GLYMA.07G086200 or GLYMA.08G038600 or GLYMA.03G208900 or GLYMA.14G128200 or GLYMA.04G213600 or GLYMA.06G152700 or GLYMA.06G072100 or GLYMA.19G170800 or GLYMA.04G242500.
- UDP-alpha;-D-glucose + indole-3-acetate => UDP + indole-3-acetyl-beta;-1-D-glucose in the cytosol. 2.4.1.121-RXN, encoded by GLYMA.02G231000 or GLYMA.11G164600 or GLYMA.14G198100 or GLYMA.14G198300 or GLYMA.10G262700 or GLYMA.17G166500.
- indole-3-acetyl-beta;-1-D-glucose <=> indole-3-acetyl-beta;-4-D-glucose in the cytosol. RXN-3121, no gene assigned.
- indole-3-acetyl-beta;-1-D-glucose <=> indole-3-acetyl-beta;-6-D-glucose in the cytosol. RXN-3122, no gene assigned.
- indole-3-acetate + ATP + Glycine => H+ + diphosphate + AMP + indole-3-acetyl-glycine in the cytosol. RXN-10429, encoded by GLYMA.02G154600 or GLYMA.17G165500 or GLYMA.10G019700 or GLYMA.05G101300 or GLYMA.17G165300 or GLYMA.02G125600 or GLYMA.11G051600 or GLYMA.01G190600 or GLYMA.12G103500 or GLYMA.06G301000 or GLYMA.06G260800 or GLYMA.13G304000 or GLYMA.12G197800 or GLYMA.12G141000 or GLYMA.13G284600 or GLYMA.12G216700.
- L-Isoleucine + indole-3-acetate + ATP => H+ + diphosphate + AMP + indole-3-acetyl-isoleucine in the cytosol. RXN-10430, encoded by GLYMA.17G165500 or GLYMA.05G101300 or GLYMA.17G165300 or GLYMA.02G125600 or GLYMA.11G051600 or GLYMA.01G190600 or GLYMA.12G103500 or GLYMA.06G301000 or GLYMA.06G260800 or GLYMA.13G304000 or GLYMA.12G197800 or GLYMA.12G141000 or GLYMA.13G284600 or GLYMA.12G216700.
- indole-3-acetate + ATP + L-Tyrosine => H+ + diphosphate + AMP + indole-3-acetyl-tyrosine in the cytosol. RXN-10432, encoded by GLYMA.02G154600 or GLYMA.17G165500 or GLYMA.10G019700 or GLYMA.05G101300 or GLYMA.17G165300 or GLYMA.02G125600 or GLYMA.11G051600 or GLYMA.01G190600 or GLYMA.12G103500 or GLYMA.06G301000 or GLYMA.06G260800 or GLYMA.13G304000 or GLYMA.12G197800 or GLYMA.12G141000 or GLYMA.13G284600 or GLYMA.12G216700.
- indole-3-acetate + ATP + L-Tryptophan => H+ + diphosphate + AMP + indole-3-acetyl-tryptophan in the cytosol. RXN-10433, encoded by GLYMA.02G154600 or GLYMA.17G165500 or GLYMA.10G019700 or GLYMA.05G101300 or GLYMA.17G165300 or GLYMA.02G125600 or GLYMA.11G051600 or GLYMA.01G190600 or GLYMA.12G103500 or GLYMA.06G301000 or GLYMA.06G260800 or GLYMA.13G304000 or GLYMA.12G197800 or GLYMA.12G141000 or GLYMA.13G284600 or GLYMA.12G216700.
- indole-3-acetate + ATP + L-proline => H+ + diphosphate + AMP + indole-3-acetyl-proline in the cytosol. RXN-10434, encoded by GLYMA.17G165500.
- indole-3-acetate + L-ALPHA-ALANINE_c + ATP => H+ + diphosphate + AMP + indole-3-acetyl-alanine in the cytosol. RXN-2944, encoded by GLYMA.02G154600 or GLYMA.10G019700 or GLYMA.12G103500 or GLYMA.06G301000 or GLYMA.06G260800 or GLYMA.13G304000 or GLYMA.12G197800 or GLYMA.12G141000 or GLYMA.13G284600 or GLYMA.12G216700.
- H2O + indole-3-acetyl-alanine => indole-3-acetate + L-ALPHA-ALANINE_c in the cytosol. IAA-Ala conjugate hydrolase, encoded by GLYMA.07G013200 or GLYMA.08G197100 or GLYMA.07G013100 or GLYMA.08G197300 or GLYMA.08G196800 or GLYMA.18G132000 or GLYMA.08G197000 or GLYMA.08G292000 or GLYMA.08G197200 or GLYMA.15G022300 or GLYMA.13G352400 or GLYMA.07G013300 or GLYMA.08G196900.
- indole-3-acetate + ATP + L-Leucine => H+ + diphosphate + AMP + indole-3-acetyl-leucine in the cytosol. RXN-2945, encoded by GLYMA.17G165500.
- H2O + indole-3-acetyl-leucine => indole-3-acetate + L-Leucine in the cytosol. IAA-Leu conjugate hydrolase, encoded by GLYMA.04G226600.
- indole-3-acetate + ATP + L-aspartate => H+ + diphosphate + AMP + indole-3-acetyl-L-aspartate in the cytosol. RXN-2946, encoded by GLYMA.02G154600 or GLYMA.17G165500 or GLYMA.10G019700 or GLYMA.05G101300 or GLYMA.17G165300 or GLYMA.02G125600 or GLYMA.11G051600 or GLYMA.01G190600 or GLYMA.12G103500 or GLYMA.06G301000 or GLYMA.06G260800 or GLYMA.13G304000 or GLYMA.12G197800 or GLYMA.12G141000 or GLYMA.13G284600 or GLYMA.12G216700.
- L-glutamate + indole-3-acetate + ATP => H+ + diphosphate + AMP + indole-3-acetyl-glutamate in the cytosol. RXN-2947, encoded by GLYMA.02G154600 or GLYMA.17G165500 or GLYMA.10G019700 or GLYMA.05G101300 or GLYMA.17G165300 or GLYMA.02G125600 or GLYMA.11G051600 or GLYMA.01G190600 or GLYMA.12G103500 or GLYMA.06G301000 or GLYMA.06G260800 or GLYMA.13G304000 or GLYMA.12G197800 or GLYMA.12G141000 or GLYMA.13G284600 or GLYMA.12G216700.
- indole-3-acetate + ATP + L-glutamine => H+ + diphosphate + AMP + indole-3-acetyl-glutamine in the cytosol. RXN-2948, encoded by GLYMA.17G165500 or GLYMA.02G154600 or GLYMA.10G019700 or GLYMA.12G103500 or GLYMA.06G301000 or GLYMA.06G260800 or GLYMA.13G304000 or GLYMA.12G197800 or GLYMA.12G141000 or GLYMA.13G284600 or GLYMA.12G216700.
- L-Valine + indole-3-acetate + ATP => H+ + diphosphate + AMP + indole-3-acetyl-valine in the cytosol. RXN-9083, encoded by GLYMA.05G101300 or GLYMA.17G165300 or GLYMA.02G125600 or GLYMA.11G051600 or GLYMA.01G190600 or GLYMA.12G103500 or GLYMA.06G301000 or GLYMA.06G260800 or GLYMA.13G304000 or GLYMA.12G197800 or GLYMA.12G141000 or GLYMA.13G284600 or GLYMA.12G216700.
- indole-3-acetate + L-Phenylalanine + ATP => H+ + diphosphate + AMP + indole-3-acetyl-phenylalanine in the cytosol. RXN-9084, encoded by GLYMA.02G154600 or GLYMA.17G165500 or GLYMA.10G019700 or GLYMA.05G101300 or GLYMA.17G165300 or GLYMA.02G125600 or GLYMA.11G051600 or GLYMA.01G190600 or GLYMA.12G103500 or GLYMA.06G301000 or GLYMA.06G260800 or GLYMA.13G304000 or GLYMA.12G197800 or GLYMA.12G141000 or GLYMA.13G284600 or GLYMA.12G216700.
- S-adenosyl-L-methionine + indole-3-acetate => S-adenosyl-L-homocysteine + methyl (indol-3-yl)acetate in the cytosol. RXN-9825, encoded by GLYMA.14G018100 or GLYMA.08G322300 or GLYMA.18G089800 or GLYMA.02G295300.
- H2O + methyl (indol-3-yl)acetate => H+ + indole-3-acetate + methanol in the cytosol. RXN-10711, encoded by GLYMA.04G223700 or GLYMA.06G141200 or GLYMA.02G219700 or GLYMA.08G247700.
- methanol + anthraniloyl-CoA => CoA + O-methyl anthranilate in the cytosol. RXN-14835, encoded by GLYMA.01G152000.
- H+ + ATP + L-Leucine + LEU-tRNAs_c => diphosphate + AMP + L-leucyl-tRNAleu in the cytosol. LEUCINE--TRNA-LIGASE-RXN, encoded by GLYMA.07G263100 or GLYMA.11G034100 or GLYMA.01G208100 or GLYMA.17G010800.
- L-leucyl-tRNAleu + Protein-polymerisation-cost_c + Protein-processing-cost_c + Protein-tranlocation-cost_c => LEU-tRNAs_c in the cytosol. pLEU_biomass, no gene assigned.
- H+ + L-ALPHA-ALANINE_c + pimeloyl-CoA => CO2 + CoA + 8-amino-7-oxononanoate in the cytosol. 7KAPSYN-RXN, encoded by GLYMA.13G111300 or GLYMA.04G130900 or GLYMA.06G316900.
- S-adenosyl-L-methionine + 8-amino-7-oxononanoate <=> 7,8-diaminopelargonate + S-adenosyl-4-methylthio-2-oxobutanoate in the cytosol. DAPASYN-RXN, encoded by GLYMA.13G094700.
- CO2 + ATP + 7,8-diaminopelargonate => 3 H+ + phosphate + ADP + dethiobiotin in the cytosol. DETHIOBIOTIN-SYN-RXN, encoded by GLYMA.13G094700.
- H+ + L-ALPHA-ALANINE_c + ATP + ALA-tRNAs_c => diphosphate + AMP + L-alanyl-tRNAala in the cytosol. ALANINE--TRNA-LIGASE-RXN, encoded by GLYMA.17G026200 or GLYMA.07G247900 or GLYMA.06G001100 or GLYMA.12G027800 or GLYMA.04G001600 or GLYMA.11G102100.
- L-alanyl-tRNAala + Protein-polymerisation-cost_c + Protein-processing-cost_c + Protein-tranlocation-cost_c => ALA-tRNAs_c in the cytosol. pALA_biomass, no gene assigned.
- H+ + L-ALPHA-ALANINE_c + a pimeloyl-[acp] => CO2 + a holo-[acyl-carrier protein] + 8-amino-7-oxononanoate in the cytosol. RXN-11484, encoded by GLYMA.13G111300 or GLYMA.04G130900 or GLYMA.06G316900.
- a holo-[acyl-carrier protein] + ATP + malonate => a malonyl-[acp] + diphosphate + AMP in the cytosol. RXN-12360, no gene assigned.
- H+ + a malonyl-[acp] + a palmitoleoyl-[acp] => CO2 + a holo-[acyl-carrier protein] + a 3-oxo-cis-vaccenoyl-[acp] in the cytosol. 2.3.1.179-RXN, encoded by GLYMA.17G047000 or GLYMA.13G112700 or GLYMA.15G181500.
- H+ + NADPH + a 3-oxo-cis-vaccenoyl-[acp] => NADP+ + a (R)-3-hydroxy-cis-vaccenoyl-[acp] in the cytosol. 3-oxo-cis-vaccenoyl-[acyl-carrier protein] reductase, no gene assigned.
- a (R)-3-hydroxy-cis-vaccenoyl-[acp] => H2O + a cis-vaccen-2-enoyl-[acp] in the cytosol. 3-hydroxy-cis-vaccenoyl-[acyl-carrier protein] dehydratase, no gene assigned.
- H+ + NADH + a cis-vaccen-2-enoyl-[acp] => NAD + a cis-vaccenoyl-[acp] in the cytosol. RXN-9558, no gene assigned.
- H2O + a cis-vaccenoyl-[acp] => H+ + a holo-[acyl-carrier protein] + cis-vaccenate in the cytosol. RXN-9555, no gene assigned.
- a holo-[acyl-carrier protein] + ATP + octanoate => diphosphate + AMP + an octanoyl-[acp] in the cytosol. RXN-5741, encoded by GLYMA.05G151200 or GLYMA.11G254100.
- 2 H+ + 2 a malonyl-[acp] => 2 CO2 + a holo-[acyl-carrier protein] + an acetoacetyl-[acp] in the cytosol. RXN-12361, encoded by GLYMA.13G128000 or GLYMA.19G061000 or GLYMA.10G041100.
- 3 H+ + 2 NADPH + a malonyl-[acp] + a 3-oxo-hexanoyl-[acp] => 2 NADP+ + CO2 + H2O + a holo-[acyl-carrier protein] + a 3-oxo-octanoyl-[acp] in the cytosol. RXN-14972, no gene assigned.
- 2 H+ + 2 NADPH + a 3-oxo-octanoyl-[acp] => 2 NADP+ + H2O + octanoyl-ACP in the cytosol. RXN-14973, no gene assigned.
- H+ + a malonyl-[acp] + a palmitoyl-[acp] => CO2 + a holo-[acyl-carrier protein] + a 3-oxo-stearoyl-[acp] in the cytosol. RXN3O-1803, no gene assigned.
- H+ + NADPH + a 3-oxo-stearoyl-[acp] => NADP+ + a (R)-3-hydroxystearoyl-[acp] in the cytosol. 3-oxo-stearoyl-[acyl-carrier protein] reductase, no gene assigned.
- a (R)-3-hydroxystearoyl-[acp] => H2O + a trans-octadec-2-enoyl-[acp] in the cytosol. 3-hydroxystearoyl-[acyl-carrier protein] dehydratase, no gene assigned.
- pyruvate + L-Tyrosine <=> 4-hydroxyphenylpyruvate + L-ALPHA-ALANINE_c in the cytosol. RXN3O-4157, encoded by GLYMA.01G027400 or GLYMA.02G037600.
- pyruvate + L-Serine <=> L-ALPHA-ALANINE_c + hydroxypyruvate in the cytosol. SERINE--PYRUVATE-AMINOTRANSFERASE-RXN, encoded by GLYMA.10G122900 or GLYMA.08G302600 or GLYMA.18G116900.
- H+ + NADH + hydroxypyruvate => NAD + Glycerate in the cytosol. GLYCERATE-DEHYDROGENASE-RXN, encoded by GLYMA.10G281400 or GLYMA.20G107800 or GLYMA.18G237800 or GLYMA.09G255200.
- NADP+ + Glycerate => H+ + NADPH + tartronate semialdehyde in the cytosol. TSA-REDUCT-RXN, encoded by GLYMA.05G169300 or GLYMA.08G033400 or GLYMA.05G226700.
- NAD + Glycerate => H+ + NADH + tartronate semialdehyde in the cytosol. TSA_REDUCT_RXN_NAD_c, encoded by GLYMA.05G169300 or GLYMA.08G033400 or GLYMA.05G226700.
- NADP+ + Glycerate <=> H+ + NADPH + hydroxypyruvate in the cytosol. HYDROXYPYRUVATE_REDUCTASE_RXN_NADP_c, encoded by GLYMA.07G081800 or GLYMA.04G110700 or GLYMA.07G082100 or GLYMA.03G020000 or GLYMA.03G019900 or GLYMA.07G082000 or GLYMA.10G281400 or GLYMA.08G205000 or GLYMA.20G107800 or GLYMA.07G081900 or GLYMA.07G019900 or GLYMA.18G237800 or GLYMA.09G255200 or GLYMA.13G349100.
- 4-hydroxyphenylpyruvate + oxygen => CO2 + homogentisate in the cytosol. 4-HYDROXYPHENYLPYRUVATE-DIOXYGENASE-RXN, encoded by GLYMA.14G180200 or GLYMA.02G284600 or GLYMA.14G030400.
- oxygen + homogentisate => H+ + 4-maleyl-acetoacetate in the cytosol. HOMOGENTISATE-12-DIOXYGENASE-RXN, encoded by GLYMA.06G234200 or GLYMA.06G233800 or GLYMA.12G158600.
- 4-maleyl-acetoacetate => 4-fumaryl-acetoacetate in the cytosol. MALEYLACETOACETATE_ISOMERASE_RXN_c, no gene assigned.
- H2O + 4-fumaryl-acetoacetate => H+ + acetoacetate + fumarate in the cytosol. FUMARYLACETOACETASE-RXN, encoded by GLYMA.03G084900 or GLYMA.09G010000 or GLYMA.15G114300.
- H2O + fumarate => (S)-malate in the cytosol. FUMHYDR-RXN, encoded by GLYMA.11G155200 or GLYMA.02G015800 or GLYMA.10G016200 or GLYMA.02G015700.
- NAD + (S)-malate => NADH + CO2 + pyruvate in the cytosol. 1.1.1.39-RXN, encoded by GLYMA.10G130600 or GLYMA.20G081400 or GLYMA.09G262900 or GLYMA.03G014600 or GLYMA.18G229300 or GLYMA.07G074700 or GLYMA.03G102900 or GLYMA.05G091000.
- H+ + pyruvate => CO2 + Acetaldehyde in the cytosol. RXN-6161, no gene assigned.
- NAD + Ethanol <=> H+ + NADH + Acetaldehyde in the cytosol. ethanol dehydrogenase, no gene assigned.
- oxygen + H2O + Acetaldehyde => H+ + hydrogen peroxide + Acetate in the cytosol. RXN-8092, no gene assigned.
- Acetaldehyde + norfuraneol => H2O + (2E)-2-ethylidene-4-hydroxy-5-methyl-3(2H)-furanone in the cytosol. RXN-9560, no gene assigned.
- H+ + NADPH + (2E)-2-ethylidene-4-hydroxy-5-methyl-3(2H)-furanone => NADP+ + homofuraneol in the cytosol. RXN-9564, encoded by GLYMA.19G008700 or GLYMA.19G008300 or GLYMA.19G008500 or GLYMA.19G008600 or GLYMA.16G073600.
- NADP+ + H2O + Acetaldehyde => 2 H+ + NADPH + Acetate in the cytosol. RXN0-3962, no gene assigned.
- NAD + H2O + Acetaldehyde => 2 H+ + NADH + Acetate in the cytosol. acetaldehyde dehydrogenase (NAD+), encoded by GLYMA.17G091000 or GLYMA.01G031500 or GLYMA.06G183900 or GLYMA.19G010800 or GLYMA.04G181100 or GLYMA.18G137300 or GLYMA.08G288000 or GLYMA.02G034000 or GLYMA.13G170600.
- 4 pyruvate + 3 cadaverine => H+ + 3 H2O + 4 L-ALPHA-ALANINE_c + 17-oxosparteine in the cytosol. RXN-8688, no gene assigned.
- 17-oxosparteine => lupanine in the cytosol. RXN-8692, no gene assigned.
- NAD + (S)-malate <=> H+ + NADH + Oxaloacetate in the cytosol. MALATE-DEH-RXN, encoded by GLYMA.05G026300 or GLYMA.07G113600 or GLYMA.12G159300 or GLYMA.06G231500 or GLYMA.11G043900 or GLYMA.13G104800 or GLYMA.07G185400 or GLYMA.02G005500 or GLYMA.08G063800 or GLYMA.10G006500 or GLYMA.17G100600 or GLYMA.01G197700 or GLYMA.01G197700 or GLYMA.17G100600 or GLYMA.10G006500 or GLYMA.08G063800 or GLYMA.02G005500 or GLYMA.07G185400 or GLYMA.13G104800 or GLYMA.11G043900 or GLYMA.06G231500 or GLYMA.12G159300 or GLYMA.07G113600 or GLYMA.05G026300.
- ATP + Oxaloacetate => CO2 + ADP + phosphoenolpyruvate in the cytosol. PEPCARBOXYKIN-RXN, encoded by GLYMA.03G251400 or GLYMA.04G089700 or GLYMA.01G019200 or GLYMA.09G100400 or GLYMA.06G091500 or GLYMA.01G097400 or GLYMA.09G203500 or GLYMA.08G273100.
- H2O + phosphoenolpyruvate => pyruvate + phosphate in the cytosol. PHOSPHOENOLPYRUVATE-PHOSPHATASE-RXN, encoded by GLYMA.09G229200 or GLYMA.13G161900 or GLYMA.17G109400 or GLYMA.06G028100 or GLYMA.12G007500 or GLYMA.06G028200.
- Oxaloacetate + L-arogenate <=> L-aspartate + prephenate in the cytosol. PREPHENATE-ASP-TRANSAMINE-RXN, encoded by GLYMA.08G138800 or GLYMA.11G238300 or GLYMA.11G238200 or GLYMA.05G181000 or GLYMA.18G019100 or GLYMA.18G177700.
- H+ + ATP + L-aspartate + ASP-tRNAs_c => diphosphate + AMP + L-aspartyl-tRNAasp in the cytosol. ASPARTATE--TRNA-LIGASE-RXN, encoded by GLYMA.08G043900 or GLYMA.05G236700 or GLYMA.14G101500 or GLYMA.17G223600.
- L-aspartyl-tRNAasp + Protein-polymerisation-cost_c + Protein-processing-cost_c + Protein-tranlocation-cost_c => ASP-tRNAs_c in the cytosol. pASP_biomass, no gene assigned.
- L-aspartate <=> D-aspartate in the cytosol. ASPARTATE-RACEMASE-RXN, encoded by GLYMA.05G008200 or GLYMA.15G010100 or GLYMA.13G363700 or GLYMA.17G116500.
- chorismate <=> prephenate in the cytosol. CHORISMATEMUT-RXN, encoded by GLYMA.02G113000 or GLYMA.13G059400 or GLYMA.01G054500 or GLYMA.17G222700 or GLYMA.08G241000 or GLYMA.19G027100 or GLYMA.02G113100 or GLYMA.04G061100 or GLYMA.06G061700 or GLYMA.14G102700.
- H+ + prephenate => CO2 + H2O + 2-oxo-3-phenylpropanoate in the cytosol. PREPHENATEDEHYDRAT-RXN, encoded by GLYMA.19G053000 or GLYMA.12G193000 or GLYMA.12G072500 or GLYMA.U021400 or GLYMA.09G004200 or GLYMA.17G012600.
- H+ + 2-oxo-3-phenylpropanoate => CO2 + phenylacetaldehyde in the cytosol. PHENYLPYRUVATE_DECARBOXYLASE_RXN_c, no gene assigned.
- NAD + H2O + phenylacetaldehyde => 2 H+ + NADH + phenylacetate in the cytosol. PHENDEHYD-RXN, encoded by GLYMA.17G091000 or GLYMA.01G031500 or GLYMA.19G010800 or GLYMA.18G137300 or GLYMA.08G288000 or GLYMA.02G034000 or GLYMA.13G170600.
- H+ + NADPH + phenylacetaldehyde => NADP+ + 2-phenylethanol in the cytosol. phenylacetaldehyde reductase, encoded by GLYMA.12G019700.
- 2-phenylethanol + benzoyl-CoA => CoA + phenylethylbenzoate in the cytosol. RXN-11265, encoded by GLYMA.10G000300 or GLYMA.19G242000 or GLYMA.02G001100 or GLYMA.10G159600.
- H+ + NADH + phenylacetaldehyde => NAD + 2-phenylethanol in the cytosol. RXN_7700_c, no gene assigned.
- 2-oxo-3-phenylpropanoate <=> enol-phenylpyruvate in the cytosol. PHENYLPYRUVATE-TAUTOMERASE-RXN, encoded by GLYMA.13G100900 or GLYMA.01G126000 or GLYMA.18G207400 or GLYMA.03G046300 or GLYMA.18G207200 or GLYMA.03G046200 or GLYMA.01G126200 or GLYMA.18G207300 or GLYMA.07G156500.
- 2-oxoglutarate + L-Phenylalanine <=> L-glutamate + 2-oxo-3-phenylpropanoate in the cytosol. L-phenylalanine aminotransferase, no gene assigned.
- L-glutamate + ATP + P-AMINO-BENZOATE_c => H+ + diphosphate + AMP + p-aminobenzoyl glutamate in the cytosol. RXN-10884, encoded by GLYMA.15G195300 or GLYMA.03G149400.
- L-glutamate + ATP + vanillate => H+ + diphosphate + AMP + N-vanillate-L-glutamate in the cytosol. RXN-10885, encoded by GLYMA.15G195300 or GLYMA.03G149400.
- L-glutamate + ATP + benzoate => H+ + diphosphate + AMP + N-benzoyl-L-glutamate in the cytosol. RXN-10886, encoded by GLYMA.15G195300 or GLYMA.03G149400.
- L-glutamate + 4-hydroxybenzoate + ATP => H+ + diphosphate + AMP + N-(4-hydroxybenzoyl)-L-glutamate in the cytosol. RXN-10887, encoded by GLYMA.15G195300 or GLYMA.03G149400.
- H2O + 2 an oxidized ferredoxin + L-glutamate => 2 H+ + 2-oxoglutarate + 2 a reduced ferredoxin + ammonium in the cytosol. RXN-12878, encoded by GLYMA.03G128300 or GLYMA.19G130800.
- oxygen + 2-oxoglutarate + (6S)-hydroxyhyoscyamine => H+ + CO2 + succinate + H2O + scopolamine in the cytosol. 6-BETA-HYDROXYHYOSCYAMINE-EPOXIDASE-RXN, encoded by GLYMA.18G273200 or GLYMA.13G052800 or GLYMA.19G034000 or GLYMA.10G036100 or GLYMA.08G250400.
- 2-oxoglutarate + H2O + acetyl-CoA => H+ + CoA + (2R)-homocitrate in the cytosol. HOMOCITRATE-SYNTHASE-RXN, encoded by GLYMA.13G024600 or GLYMA.U013100 or GLYMA.19G120500 or GLYMA.13G024900 or GLYMA.U013200 or GLYMA.13G024700 or GLYMA.03G005700 or GLYMA.13G025200 or GLYMA.19G120600 or GLYMA.19G120400.
- (2R)-homocitrate => H2O + cis-homoaconitate in the cytosol. RXN3O-1983, no gene assigned.
- NADP+ + D-threo-isocitrate <=> NADPH + CO2 + 2-oxoglutarate in the cytosol. ISOCITDEH-RXN, encoded by GLYMA.02G241200 or GLYMA.08G160500 or GLYMA.05G005300 or GLYMA.15G266700 or GLYMA.19G005100 or GLYMA.14G211000.
- oxygen + 2-oxoglutarate + leucopelargonidin => H+ + CO2 + succinate + 2 H2O + pelargonidin in the cytosol. LEUCPEL-RXN, no gene assigned.
- UDP-alpha;-D-glucose + pelargonidin => UDP + pelargonidin-3-O-beta;-D-glucoside in the cytosol. PELUDP-RXN, no gene assigned.
- UDP-alpha;-D-glucose + pelargonidin-3-O-beta;-D-glucoside => H+ + UDP + pelargonidin-3,5-di-O-beta;-D-glucoside in the cytosol. RXN-7828, no gene assigned.
- caffeoyl-CoA + pelargonidin-3,5-di-O-beta;-D-glucoside => CoA + pelargonidin-3,5-diglucoside-5-O-caffeoylglucoside in the cytosol. RXN-7842, encoded by GLYMA.19G039600 or GLYMA.19G069500.
- 4-coumaryl-CoA + pelargonidin-3,5-di-O-beta;-D-glucoside => CoA + pelargonidin-3,5-diglucoside-5-O-p-coumaroylglucoside in the cytosol. anthocyanin 5-(6'''-hydroxycinnamoyltransferase), encoded by GLYMA.19G039600 or GLYMA.19G069500.
- caffeoyl-CoA + pelargonidin-3,5-di-O-beta;-D-glucoside => CoA + bisdemalonylsalvianin in the cytosol. RXN-8138, encoded by GLYMA.06G041200.
- malonyl-CoA + bisdemalonylsalvianin => CoA + monodemalonylsalvianin in the cytosol. 2.3.1.172-RXN, no gene assigned.
- malonyl-CoA + monodemalonylsalvianin => CoA + salvianin in the cytosol. pelargonidin 3-O-(6-caffeoylglucoside) 5-O-(6-O-malonylglucoside) 4'''-malonyltransferase, no gene assigned.
- pelargonidin-3-O-beta;-D-glucoside + UDP-L-rhamnose => H+ + UDP + pelargonidin-3-O-rutinoside in the cytosol. RXN-7830, no gene assigned.
- UDP-D-glucose + pelargonidin-3-O-rutinoside => H+ + UDP + pelargonidin-3-O-rutinoside-5-O-beta;-D-glucoside in the cytosol. cyanidin-3-rhamnosylglucoside 5-O-glucosyltransferase, no gene assigned.
- malonyl-CoA + pelargonidin-3-O-beta;-D-glucoside => CoA + pelargonidin-3-O-(6"-O-malonyl-beta;-D-glucoside) in the cytosol. anthocyanin 6''-O-malonyltransferase, encoded by GLYMA.12G200000.
- caffeoyl-CoA + pelargonidin-3-O-beta;-D-glucoside => CoA + pelargonidin 3-O-beta;-D-caffeoylglucoside in the cytosol. RXN-7997, encoded by GLYMA.06G041200.
- UDP-alpha;-D-glucose + pelargonidin 3-O-beta;-D-caffeoylglucoside => H+ + bisdemalonylsalvianin + UDP in the cytosol. RXN-8140, no gene assigned.
- 4-coumaryl-CoA + pelargonidin-3-O-beta;-D-glucoside => CoA + pelargonidin 3-O-beta;-D-p-coumaroylglucoside in the cytosol. RXN-7998, encoded by GLYMA.06G041200.
- UDP-alpha;-D-glucose + pelargonidin-3-O-beta;-D-glucoside => H+ + UDP + pelargonidin 3-O-sophoroside in the cytosol. RXN-8177, encoded by GLYMA.12G131900 or GLYMA.12G132500 or GLYMA.13G289100 or GLYMA.13G289200 or GLYMA.12G120200 or GLYMA.12G212700 or GLYMA.18G085800 or GLYMA.12G212600 or GLYMA.13G254700 or GLYMA.06G285700 or GLYMA.13G289000 or GLYMA.08G332500.
- oxygen + 2-oxoglutarate + (2S)-naringenin => CO2 + succinate + (+)-dihydrokaempferol in the cytosol. Naringenin 3-dioxygenase, encoded by GLYMA.07G179800 or GLYMA.07G150900 or GLYMA.18G201900.
- H+ + NADPH + (+)-dihydrokaempferol => NADP+ + leucopelargonidin in the cytosol. DIHYDROKAEMPFEROL-4-REDUCTASE-RXN, encoded by GLYMA.12G215800 or GLYMA.14G072800 or GLYMA.17G252200 or GLYMA.06G265700 or GLYMA.17G252300 or GLYMA.12G137000 or GLYMA.17G173200 or GLYMA.14G072700 or GLYMA.13G285700 or GLYMA.02G158700 or GLYMA.14G072900 or GLYMA.11G110000 or GLYMA.11G205000.